One subsystem of reduced_model_ZeLa_P2_Bio145 (LewisLabUCSD/iCHO3K), a genome-scale metabolic model of an organism or community that the file does not name: 1454 reactions and 129 genes (part 6 of 9).

- atp c10h12n5o13p3 + 2 proton + acetate → diphosphate + 5-acetylphosphoadenosine in the cytosol. Acetate--CoA ligase, encoded by Aacs or Acss2.
- coenzyme a + 5-acetylphosphoadenosine → amp c10h12n5o7p + 2 proton + acetyl-coa in the cytosol. acetyl CoA synthase, encoded by Aacs or Acss2.
- atp c10h12n5o13p3 + acetyl-coa + bicarbonate → proton + phosphate + adp c10h12n5o10p2 + malonyl coa c24h33n7o19p3s in the cytosol. acetyl-CoA carboxylase (EC 6.4.1.2), encoded by Acaca and Acacb.
- 3 proton + 2 nicotinamide adenine dinucleotide phosphate - reduced + c20:4-coa + malonyl coa c24h33n7o19p3s → h2o + co2 + 2 nicotinamide adenine dinucleotide phosphate + coenzyme a + adrenyl coenzyme a in the cytosol. fatty-acyl-CoA elongation (n-C20:4CoA), encoded by (Elovl1 or Elovl2 or Elovl4 or Elovl5) and (Hacd1 or Hacd2 or Hacd3 or Hacd4) and Hsd17b12 and Tecr.
- h2o + adrenyl coenzyme a → proton + coenzyme a + adrenic acid in the cytosol. acyl-CoA thioesterase (C22:4), encoded by Acot7 or Acot11 or Acot13 or LOC100773433.
- atp c10h12n5o13p3 + coenzyme a + adrenic acid → amp c10h12n5o7p + diphosphate + adrenyl coenzyme a in the cytosol. fatty-acid--CoA ligase, encoded by Acsl1 or Acsl3 or Slc27a2 or Slc27a2 or Acsl4 or Acsl6 or LOC100772169 or Acsbg2 or Acsl5 or LOC100773414.
- proton + adrenyl coenzyme a + malonyl coa c24h33n7o19p3s → co2 + coenzyme a + 3-oxo-tetracosa-9,12,15,18-all-cis-tetraenoyl-coa in the cytosol. Very-Long-Chain 3-Oxoacyl Coenzyme A Synthase, encoded by Elovl5 or Elovl1 or Elovl4 or Elovl3 or Elovl7 or LOC100763438 or Elovl2.
- 3 proton + 2 nicotinamide adenine dinucleotide phosphate - reduced + octanoyl-acp + malonyl coa c24h33n7o19p3s → h2o + co2 + 2 nicotinamide adenine dinucleotide phosphate + coenzyme a + decanoyl-acp in the cytosol. fatty acid biosynthesis (n-C10:0ACP), encoded by Fasn.
- proton + malonyl-[acyl-carrier protein] + decanoyl-acp → co2 + acyl carrier protein + 3-oxododecanoyl-[acyl-carrier protein] in the cytosol. 3-oxoacyl-[acyl-carrier-protein] synthase (n-C12:0) (EC 2.3.1.86), encoded by Fasn.
- proton + nicotinamide adenine dinucleotide phosphate - reduced + 3-oxododecanoyl-[acyl-carrier protein] → nicotinamide adenine dinucleotide phosphate + (r)-3-hydroxydodecanoyl-[acyl-carrier protein] in the cytosol. 3-oxoacyl-[acyl-carrier-protein] reductase (n-C12:0) (EC 1.1.1.100, 2.3.1.-, 2.3.1.85), encoded by Fasn.
- (r)-3-hydroxydodecanoyl-[acyl-carrier protein] → h2o + trans-dodec-2-enoyl-[acyl-carrier protein] in the cytosol. (3R)-3-Hydroxybutanoyl-[Acyl-Carrier-Protein] Hydro-Lyase Fatty Acid Biosynthesis (EC 2.3.1.-, 2.3.1.85, 2.3.1.86), encoded by Fasn.
- proton + nicotinamide adenine dinucleotide phosphate - reduced + trans-dodec-2-enoyl-[acyl-carrier protein] → nicotinamide adenine dinucleotide phosphate + dodecanoyl-acp (n-c12:0acp) in the cytosol. enoyl-[acyl-carrier-protein] reductase (NADPH) (n-C12:0) (EC 2.3.1.86), encoded by Fasn.
- proton + malonyl-[acyl-carrier protein] + dodecanoyl-acp (n-c12:0acp) → co2 + acyl carrier protein + 3-oxotetradecanoyl-[acyl-carrier protein] in the cytosol. 3-oxoacyl-[acyl-carrier-protein] synthase (n-C14:0) (EC 2.3.1.86), encoded by Fasn.
- proton + nicotinamide adenine dinucleotide phosphate - reduced + 3-oxotetradecanoyl-[acyl-carrier protein] → nicotinamide adenine dinucleotide phosphate + (r)-3-hydroxytetradecanoyl-[acyl-carrier protein] in the cytosol. 3-oxoacyl-[acyl-carrier-protein] reductase (n-C14:0) (EC 1.1.1.100, 2.3.1.-, 2.3.1.85), encoded by Fasn.
- (r)-3-hydroxytetradecanoyl-[acyl-carrier protein] → h2o + trans-tetradec-2-enoyl-[acyl-carrier protein] in the cytosol. 3-hydroxyacyl-[acyl-carrier-protein] dehydratase (n-C14:0) (EC 2.3.1.-, 2.3.1.85, 2.3.1.86), encoded by Fasn.
- proton + nicotinamide adenine dinucleotide phosphate - reduced + trans-tetradec-2-enoyl-[acyl-carrier protein] → nicotinamide adenine dinucleotide phosphate + myristoyl-acp (n-c14:0acp) in the cytosol. enoyl-[acyl-carrier-protein] reductase (NADPH) (n-C14:0) (EC 2.3.1.86), encoded by Fasn.
- proton + malonyl-[acyl-carrier protein] + myristoyl-acp (n-c14:0acp) → co2 + acyl carrier protein + 3-oxohexadecanoyl-[acyl-carrier protein] in the cytosol. 3-oxoacyl-[acyl-carrier-protein] synthase (n-C16:0) (EC 2.3.1.86), encoded by Fasn.
- proton + nicotinamide adenine dinucleotide phosphate - reduced + 3-oxohexadecanoyl-[acyl-carrier protein] → nicotinamide adenine dinucleotide phosphate + r-3-hydroxypalmitoyl-[acyl-carrier protein] in the cytosol. 3-oxoacyl-[acyl-carrier-protein] reductase (n-C16:0) (EC 1.1.1.100, 2.3.1.-, 2.3.1.85), encoded by Fasn.
- r-3-hydroxypalmitoyl-[acyl-carrier protein] → h2o + trans-hexadec-2-enoyl-[acyl-carrier protein] in the cytosol. 3-hydroxyacyl-[acyl-carrier-protein] dehydratase (n-C16:0) (EC 2.3.1.-, 2.3.1.85, 2.3.1.86), encoded by Fasn.
- proton + nicotinamide adenine dinucleotide phosphate - reduced + trans-hexadec-2-enoyl-[acyl-carrier protein] → nicotinamide adenine dinucleotide phosphate + palmitoyl-acp (n-c16:0acp) in the cytosol. enoyl-[acyl-carrier-protein] reductase (NADPH) (n-C16:0) (EC 1.3.1.10), encoded by Fasn.
- proton + malonyl-[acyl-carrier protein] + palmitoyl-acp (n-c16:0acp) → co2 + acyl carrier protein + 3-oxooctadecanoyl-[acyl-carrier protein] in the cytosol. 3-oxoacyl-[acyl-carrier-protein] synthase (n-C18:0) (EC 2.3.1.41), encoded by Fasn.
- proton + nicotinamide adenine dinucleotide phosphate - reduced + 3-oxooctadecanoyl-[acyl-carrier protein] → nicotinamide adenine dinucleotide phosphate + (r)-3-hydroxyoctadecanoyl-[acyl-carrier protein] in the cytosol. 3-oxoacyl-[acyl-carrier-protein] reductase (n-C18:0) (EC 1.1.1.100), encoded by Fasn.
- (r)-3-hydroxyoctadecanoyl-[acyl-carrier protein] → h2o + trans-octadec-2-enoyl-[acyl-carrier protein] in the cytosol. 3-hydroxyacyl-[acyl-carrier-protein] dehydratase (n-C18:0) (EC 2.3.1.-, 4.2.1.-, 4.2.1.61), encoded by Fasn.
- proton + nicotinamide adenine dinucleotide phosphate - reduced + trans-octadec-2-enoyl-[acyl-carrier protein] → nicotinamide adenine dinucleotide phosphate + octadecanoyl-acp (n-c18:0acp) in the cytosol. enoyl-[acyl-carrier-protein] reductase (NADPH) (n-C18:0) (EC 1.3.1.10), encoded by Fasn.
- h2o + octadecanoyl-acp (n-c18:0acp) → proton + octadecanoate (n-c18:0) + acyl carrier protein in the cytosol. fatty-acyl-ACP hydrolase (EC 3.1.2.14), encoded by Fasn.
- acetyl-coa + acyl carrier protein ⇌ coenzyme a + acetyl-acp in the cytosol. Acetyl-CoA ACP transacylase (EC 2.3.1.-, 2.3.1.179, 2.3.1.180), encoded by Fasn.
- proton + malonyl-[acyl-carrier protein] + acetyl-acp → co2 + acyl carrier protein + acetoacetyl-acp in the cytosol. Acyl-[acyl-carrier-protein]:malonyl-[acyl-carrier-protein] C-acyltransferase (decarboxylating), encoded by Fasn.
- propanoyl-coa + acyl carrier protein → coenzyme a + propanoyl-acp in the cytosol. Fatty-Acid Synthase, encoded by Fasn.
- proton + malonyl-[acyl-carrier protein] + propanoyl-acp → co2 + acyl carrier protein + 3-oxopentanoyl-acp in the cytosol. Fatty-Acid Synthase, encoded by Fasn.
- acyl carrier protein + malonyl coa c24h33n7o19p3s ⇌ coenzyme a + malonyl-[acyl-carrier protein] in the cytosol. Malonyl-CoA-ACP transacylase (EC 2.3.1.-, 2.3.1.0, 2.3.1.39), encoded by Fasn.
- proton + malonyl-[acyl-carrier protein] + octanoyl-acp → co2 + acyl carrier protein + 3-oxodecanoyl-[acyl-carrier protein] in the cytosol. 3-oxoacyl-[acyl-carrier-protein] synthase (n-C10:0) (EC 2.3.1.86), encoded by Fasn.
- proton + nicotinamide adenine dinucleotide phosphate - reduced + 3-oxodecanoyl-[acyl-carrier protein] → nicotinamide adenine dinucleotide phosphate + (r)-3-hydroxydecanoyl-[acyl-carrier protein] in the cytosol. 3-oxoacyl-[acyl-carrier-protein] reductase (n-C10:0) (EC 1.1.1.100, 2.3.1.-, 2.3.1.85), encoded by Fasn.
- (r)-3-hydroxydecanoyl-[acyl-carrier protein] → h2o + trans-dec-2-enoyl-[acyl-carrier protein] in the cytosol. 3-hydroxyacyl-[acyl-carrier-protein] dehydratase (n-C10:0) (EC 2.3.1.-, 2.3.1.85, 2.3.1.86), encoded by Fasn.
- proton + nicotinamide adenine dinucleotide phosphate - reduced + trans-dec-2-enoyl-[acyl-carrier protein] → nicotinamide adenine dinucleotide phosphate + decanoyl-acp in the cytosol. enoyl-[acyl-carrier-protein] reductase (NADPH) (n-C10:0) (EC 2.3.1.86), encoded by Fasn.
- h2o + decanoyl-acp → proton + decanoate (n-c10:0) + acyl carrier protein in the cytosol. fatty-acyl-ACP hydrolase (n-C10:0), encoded by Olah.
- atp c10h12n5o13p3 + coenzyme a + decanoate (n-c10:0) → amp c10h12n5o7p + diphosphate + decanoyl-coa (n-c10:0coa) in the cytosol. fatty-acid--CoA ligase (n-C10:0), encoded by Acsl1 or Acsl3.
- h2o + decanoyl-coa (n-c10:0coa) → proton + coenzyme a + decanoate (n-c10:0) in the cytosol. acyl-CoA thioesterase (C10:0), encoded by Acot7 or Acot13 or Them4.
- 3 proton + 2 nicotinamide adenine dinucleotide phosphate - reduced + malonyl coa c24h33n7o19p3s + decanoyl-coa (n-c10:0coa) → h2o + co2 + 2 nicotinamide adenine dinucleotide phosphate + coenzyme a + dodecanoyl-coa (n-c12:0coa) in the cytosol. Fatty-Acyl Coenzyme A Synthase (N-C12:0CoA) (EC 2.3.1.86), encoded by Fasn or ((Fasn and LOC100763438) and Elovl5 and Elovl2).
- 3 proton + 2 nicotinamide adenine dinucleotide phosphate - reduced + malonyl coa c24h33n7o19p3s + dodecanoyl-coa (n-c12:0coa) → h2o + co2 + 2 nicotinamide adenine dinucleotide phosphate + coenzyme a + tetradecanoyl-coa (n-c14:0coa) in the cytosol. Fatty-Acyl Coenzyme A Synthase (N-C14:0CoA) (EC 2.3.1.86), encoded by Fasn or ((Fasn and LOC100763438) and Elovl5 and Elovl2).
- proton + nicotinamide adenine dinucleotide - reduced + o2 + tetradecanoyl-coa (n-c14:0coa) → 2 h2o + nicotinamide adenine dinucleotide + tetradecenoyl coenzyme a (n-c14:1) in the cytosol. Desaturation of Myristic Acid to 9-Tetradecenoic Acid, encoded by Fads2.
- h2o + tetradecenoyl coenzyme a (n-c14:1) → proton + coenzyme a + 9e-tetradecenoic acid (n-c14:1) in the cytosol. Hydrolysis of Fatty Acyl Coenzyme A (14:1), encoded by LOC100761464.
- atp c10h12n5o13p3 + coenzyme a + 9e-tetradecenoic acid (n-c14:1) ⇌ amp c10h12n5o7p + diphosphate + 9e-tetradecenoyl coenzyme a in the cytosol. Long-Chain-Fatty-Acid Coenzyme A Ligase, encoded by Acsl4 or Acsbg1 or Acsl3 or Acsbg2 or Slc27a2 or Acsl1 or Acsl6 or Acsl5.
- h2o + 9e-tetradecenoyl coenzyme a → proton + coenzyme a + 9e-tetradecenoic acid (n-c14:1) in the cytosol. Palmitoyl Coenzyme A Hydrolase, encoded by LOC100753222 or LOC100753824 or Acot7 or Baat or LOC100756541 or Them5 or Them4 or LOC100772859 or LOC100773433 or LOC118238884.
- 3 proton + 2 nicotinamide adenine dinucleotide phosphate - reduced + malonyl coa c24h33n7o19p3s + tetradecanoyl-coa (n-c14:0coa) → h2o + co2 + 2 nicotinamide adenine dinucleotide phosphate + coenzyme a + palmitoyl-coa (n-c16:0coa) in the cytosol. Fatty-Acyl Coenzyme A Synthase (N-C16:0CoA) (EC 2.3.1.86), encoded by Fasn or ((Fasn and LOC100763438) and Elovl5 and Elovl2).
- h2o + palmitoyl-coa (n-c16:0coa) → proton + coenzyme a + hexadecanoate (n-c16:0) in the cytosol. acyl-CoA thioesterase (C16:0), encoded by Acot7 or Acot11 or Acot13 or Acot12 or Them4.
- atp c10h12n5o13p3 + coenzyme a + hexadecanoate (n-c16:0) → amp c10h12n5o7p + diphosphate + palmitoyl-coa (n-c16:0coa) in the cytosol. C160 fatty acid activation, encoded by Acsl1 or Acsl3 or Acsbg1 or Acsl4 or Acsl6 or LOC100772169 or Acsbg2 or Acsl5 or LOC100773414 or Slc27a3.
- proton + nicotinamide adenine dinucleotide - reduced + o2 + palmitoyl-coa (n-c16:0coa) → 2 h2o + nicotinamide adenine dinucleotide + hexadec-2-enoyl-CoA in the cytosol. palmitoyl-CoA desaturase (n-C16:0CoA -> n-C16:1CoA), encoded by LOC100750890.
- atp c10h12n5o13p3 + coenzyme a + hexadecenoate (n-c16:1) ⇌ amp c10h12n5o7p + diphosphate + hexadec-2-enoyl-CoA in the cytosol. fatty-acid--CoA ligase (hexadecenoate), encoded by Acsl1 or Acsl3 or Acsbg1 or Acsl4 or Acsl6 or LOC100772169 or Acsbg2 or Acsl5 or LOC100773414 or Slc27a3.
- h2o + hexadec-2-enoyl-CoA → proton + coenzyme a + hexadecenoate (n-c16:1) in the cytosol. acyl-CoA thioesterase (C16:1), encoded by Acot7 or Acot11 or Acot13 or LOC100773433.
- atp c10h12n5o13p3 + coenzyme a + hexadecenoate (n-c16:1) → amp c10h12n5o7p + diphosphate + trans-hexadec-2-enoyl-coa in the cytosol. EC:6.2.1.3, encoded by Acsl4 or Acsl3 or Acsbg2 or Slc27a2 or Acsl1 or Acsl6 or Acsl5.
- proton + o2 + nicotinamide adenine dinucleotide phosphate - reduced + palmitoyl-coa (n-c16:0coa) ⇌ 2 h2o + nicotinamide adenine dinucleotide phosphate + hexadec-2-enoyl-CoA in the cytosol. BiGGRxn48, encoded by LOC100751184 or Scd5.
- proton + hexadec-2-enoyl-CoA + malonyl coa c24h33n7o19p3s → co2 + coenzyme a + 3-oxo-(9Z)-octadecenoyl-CoA in the cytosol. RE3241, encoded by Elovl4 or LOC100763438 or Elovl5 or Elovl2.
- proton + nicotinamide adenine dinucleotide phosphate - reduced + 3-oxo-(9Z)-octadecenoyl-CoA ⇌ nicotinamide adenine dinucleotide phosphate + (S)-3-hyroxy-(9Z)-octadecenoyl-CoA in the cytosol. RE3242, no gene assigned.
- (S)-3-hyroxy-(9Z)-octadecenoyl-CoA ⇌ h2o + (2E,9Z)-octadecadienoyl-CoA(4-) in the cytosol. RE3243, no gene assigned.
- 3 proton + 2 nicotinamide adenine dinucleotide phosphate - reduced + palmitoyl-coa (n-c16:0coa) + malonyl coa c24h33n7o19p3s → h2o + co2 + 2 nicotinamide adenine dinucleotide phosphate + coenzyme a + stearoyl-coa (n-c18:0coa) in the cytosol. Fatty-Acyl Coenzyme A Synthase (N-C18:0CoA) (EC 2.3.1.86), encoded by Fasn or ((Fasn and LOC100763438) and Elovl5 and Elovl2).
- proton + palmitoyl-coa (n-c16:0coa) + malonyl coa c24h33n7o19p3s → co2 + coenzyme a + 3-oxooctadecanoyl-coa(4-) in the cytosol. Very-Long-Chain 3-Oxoacyl Coenzyme A Synthase, encoded by LOC100763438 or Elovl1 or Elovl7.
- proton + o2 + nicotinamide adenine dinucleotide phosphate - reduced + palmitoyl-coa (n-c16:0coa) → 2 h2o + nicotinamide adenine dinucleotide phosphate + 7z-hexadecenoyl coenzyme a in the cytosol. Stearoyl Coenzyme A 9-Desaturase, encoded by LOC100750890 or Scd5.
- atp c10h12n5o13p3 + coenzyme a + 7z-hexadecenoic acid ⇌ amp c10h12n5o7p + diphosphate + 7z-hexadecenoyl coenzyme a in the cytosol. Long-Chain-Fatty-Acid Coenzyme A Ligase, encoded by Acsl4 or Acsbg1 or Acsl3 or Acsbg2 or Slc27a2 or Acsl1 or Acsl6 or Acsl5.
- h2o + 7z-hexadecenoyl coenzyme a → proton + coenzyme a + 7z-hexadecenoic acid in the cytosol. Palmitoyl Coenzyme A Hydrolase, encoded by LOC100753222 or LOC100753824 or Acot7 or Baat or LOC100756541 or Them5 or Them4 or LOC100772859 or LOC100773433 or LOC118238884.
- h2o + tetradecanoyl-coa (n-c14:0coa) → proton + coenzyme a + tetradecanoate (n-c14:0) in the cytosol. acyl-CoA thioesterase (C14:0), encoded by Acot7 or Acot11 or Acot13 or LOC100773433.
- atp c10h12n5o13p3 + coenzyme a + tetradecanoate (n-c14:0) → amp c10h12n5o7p + diphosphate + tetradecanoyl-coa (n-c14:0coa) in the cytosol. fatty-acid--CoA ligase (tetradecanoate), encoded by Acsl3.
- proton + o2 + nicotinamide adenine dinucleotide phosphate - reduced + tetradecanoyl-coa (n-c14:0coa) → 2 h2o + nicotinamide adenine dinucleotide phosphate + 9e-tetradecenoyl coenzyme a in the cytosol. Stearoyl Coenzyme A 9-Desaturase, encoded by LOC100750890 or Scd5.
- proton + o2 + nicotinamide adenine dinucleotide phosphate - reduced + tetradecanoyl-coa (n-c14:0coa) → 2 h2o + nicotinamide adenine dinucleotide phosphate + cis-7-tetradecenoyl-CoA in the cytosol. Stearoyl Coenzyme A 9-Desaturase, encoded by LOC100750890 or Scd5.
- atp c10h12n5o13p3 + coenzyme a + 7z-tetradecenoic acid ⇌ amp c10h12n5o7p + diphosphate + cis-7-tetradecenoyl-CoA in the cytosol. Long-Chain-Fatty-Acid Coenzyme A Ligase, encoded by Acsl4 or Acsbg1 or Acsl3 or Acsbg2 or Slc27a2 or Acsl1 or Acsl6 or Acsl5.
- h2o + cis-7-tetradecenoyl-CoA → proton + coenzyme a + 7z-tetradecenoic acid in the cytosol. Palmitoyl Coenzyme A Hydrolase, encoded by LOC100763447 or LOC100753824 or Acot7 or Baat or LOC100756541 or Them5 or Them4 or LOC100772859 or LOC100773433 or LOC118238884.
- proton + o2 + nicotinamide adenine dinucleotide phosphate - reduced + tetradecanoyl-coa (n-c14:0coa) → 2 h2o + nicotinamide adenine dinucleotide phosphate + (5Z)-tetradecenoyl-CoA(4-) in the cytosol. Stearoyl Coenzyme A 9-Desaturase, encoded by LOC100750890 or Scd5.
- atp c10h12n5o13p3 + coenzyme a + 5z-tetradecenoic acid ⇌ amp c10h12n5o7p + diphosphate + (5Z)-tetradecenoyl-CoA(4-) in the cytosol. Long-Chain-Fatty-Acid Coenzyme A Ligase, encoded by Acsl4 or Acsbg1 or Acsl3 or Acsbg2 or Slc27a2 or Acsl1 or Acsl6 or Acsl5.
- h2o + (5Z)-tetradecenoyl-CoA(4-) → proton + coenzyme a + 5z-tetradecenoic acid in the cytosol. Palmitoyl Coenzyme A Hydrolase, encoded by LOC100753222 or LOC100753824 or Acot7 or Baat or LOC100756541 or Them5 or Them4 or LOC100772859 or LOC100773433 or LOC118238884.
- h2o + dodecanoyl-coa (n-c12:0coa) → proton + coenzyme a + dodecanoate (n-c12:0) in the cytosol. acyl-CoA thioesterase (C12:0), encoded by Acot7 or Acot11 or Acot13 or LOC100773433.
- atp c10h12n5o13p3 + coenzyme a + dodecanoate (n-c12:0) → amp c10h12n5o7p + diphosphate + dodecanoyl-coa (n-c12:0coa) in the cytosol. fatty-acid--CoA ligase (n-C12:0), encoded by Acsl1 or Acsl3.
- 3 proton + 2 nicotinamide adenine dinucleotide phosphate - reduced + decanoyl-acp + malonyl coa c24h33n7o19p3s → h2o + co2 + 2 nicotinamide adenine dinucleotide phosphate + coenzyme a + dodecanoyl-acp (n-c12:0acp) in the cytosol. fatty-acid biosynthesis (n-C12:0ACP), encoded by Fasn.
- h2o + dodecanoyl-acp (n-c12:0acp) → proton + dodecanoate (n-c12:0) + acyl carrier protein in the cytosol. fatty-acyl-ACP hydrolase, encoded by Fasn or Olah.
- 3 proton + 2 nicotinamide adenine dinucleotide phosphate - reduced + dodecanoyl-acp (n-c12:0acp) + malonyl coa c24h33n7o19p3s → h2o + co2 + 2 nicotinamide adenine dinucleotide phosphate + coenzyme a + myristoyl-acp (n-c14:0acp) in the cytosol. fatty-acid biosynthesis (n-C14:0ACP), encoded by Fasn.
- h2o + myristoyl-acp (n-c14:0acp) → proton + tetradecanoate (n-c14:0) + acyl carrier protein in the cytosol. fatty-acyl-ACP hydrolase, encoded by Fasn or Olah.
- 3 proton + 2 nicotinamide adenine dinucleotide phosphate - reduced + myristoyl-acp (n-c14:0acp) + malonyl coa c24h33n7o19p3s → h2o + co2 + 2 nicotinamide adenine dinucleotide phosphate + coenzyme a + palmitoyl-acp (n-c16:0acp) in the cytosol. fatty-acid biosynthesis (n-C16:0ACP), encoded by Fasn.
- h2o + palmitoyl-acp (n-c16:0acp) → proton + hexadecanoate (n-c16:0) + acyl carrier protein in the cytosol. fatty-acyl-ACP hydrolase, encoded by Fasn or Olah.
- 3 proton + 2 nicotinamide adenine dinucleotide phosphate - reduced + palmitoyl-acp (n-c16:0acp) + malonyl coa c24h33n7o19p3s → h2o + co2 + 2 nicotinamide adenine dinucleotide phosphate + coenzyme a + octadecanoyl-acp (n-c18:0acp) in the cytosol. fatty-acid biosynthesis (n-C18:0ACP), encoded by Fasn.
- nicotinamide adenine dinucleotide phosphate + palmitoyl-acp (n-c16:0acp) → proton + nicotinamide adenine dinucleotide phosphate - reduced + trans-hexadec-2-enoyl-[acyl-carrier protein] in the cytosol. Hexadecanoyl-[Acyl-Carrier Protein:Malonyl Coenzyme A C-Acyltransferase (Decarboxylating, Oxoacyl- And Enoyl-Reducing And Thioester-Hydrolysing) Fatty Acid Biosynthesis, encoded by Fasn.
- nicotinamide adenine dinucleotide phosphate + myristoyl-acp (n-c14:0acp) → proton + nicotinamide adenine dinucleotide phosphate - reduced + trans-tetradec-2-enoyl-[acyl-carrier protein] in the cytosol. Tetradecanoyl-[Acyl-Carrier Protein]:Malonyl Coenzyme A C-Acyltransferase (Decarboxylating, Oxoacyl- And Enoyl-Reducing And Thioester-Hydrolysing) Fatty Acid Biosynthesis, encoded by Fasn.
- nicotinamide adenine dinucleotide phosphate + dodecanoyl-acp (n-c12:0acp) → proton + nicotinamide adenine dinucleotide phosphate - reduced + trans-dodec-2-enoyl-[acyl-carrier protein] in the cytosol. Dodecanoyl-[Acyl-Carrier Protein]: Malonyl Coenzyme A C-Acyltransferase (Decarboxylating, Oxoacyl- And Enoyl-Reducing And Thioester-Hydrolysing) Fatty Acid Biosynthesis, encoded by Fasn.
- nicotinamide adenine dinucleotide phosphate + decanoyl-acp → proton + nicotinamide adenine dinucleotide phosphate - reduced + trans-dec-2-enoyl-[acyl-carrier protein] in the cytosol. Decanoyl-[Acyl-Carrier Protein]:Malonyl Coenzyme A C-Acyltransferase (Decarboxylating, Oxoacyl- And Enoyl-Reducing And Thioester-Hydrolysing) Fatty Acid Biosynthesis, encoded by Fasn.
- proton + malonyl-[acyl-carrier protein] + butyryl-acp (n-c4:0acp) → co2 + acyl carrier protein + 3-oxohexanoyl-[acyl-carrier protein] in the cytosol. 3-oxoacyl-[acyl-carrier-protein] synthase (n-C6:0) (EC 2.3.1.86), encoded by Fasn.
- proton + nicotinamide adenine dinucleotide phosphate - reduced + 3-oxohexanoyl-[acyl-carrier protein] → nicotinamide adenine dinucleotide phosphate + (r)-3-hydroxyhexanoyl-[acyl-carrier protein] in the cytosol. 3-oxoacyl-[acyl-carrier-protein] reductase (n-C6:0) (EC 1.1.1.100, 2.3.1.-, 2.3.1.85), encoded by Fasn.
- (r)-3-hydroxyhexanoyl-[acyl-carrier protein] → h2o + trans-hex-2-enoyl-[acyl-carrier protein] in the cytosol. (3R)-3-Hydroxybutanoyl-[Acyl-Carrier-Protein] Hydro-Lyase Fatty Acid Biosynthesis (EC 2.3.1.-, 2.3.1.85, 2.3.1.86), encoded by Fasn.
- proton + nicotinamide adenine dinucleotide phosphate - reduced + trans-hex-2-enoyl-[acyl-carrier protein] → nicotinamide adenine dinucleotide phosphate + hexanoyl-acp (n-c6:0acp) in the cytosol. enoyl-[acyl-carrier-protein] reductase (NADPH) (n-C6:0) (EC 2.3.1.86), encoded by Fasn.
- proton + malonyl-[acyl-carrier protein] + hexanoyl-acp (n-c6:0acp) → co2 + acyl carrier protein + 3-oxooctanoyl-[acyl-carrier protein] in the cytosol. 3-oxoacyl-[acyl-carrier-protein] synthase (n-C8:0) (EC 2.3.1.86), encoded by Fasn.
- proton + nicotinamide adenine dinucleotide phosphate - reduced + 3-oxooctanoyl-[acyl-carrier protein] → nicotinamide adenine dinucleotide phosphate + (r)-3-hydroxyoctanoyl-[acyl-carrier protein] in the cytosol. 3-oxoacyl-[acyl-carrier-protein] reductase (n-C8:0) (EC 1.1.1.100, 2.3.1.-, 2.3.1.85), encoded by Fasn.
- (r)-3-hydroxyoctanoyl-[acyl-carrier protein] → h2o + trans-Oct-2-enoyl-[acyl-carrier protein] in the cytosol. 3-hydroxyacyl-[acyl-carrier-protein] dehydratase (n-C8:0) (EC 2.3.1.-, 2.3.1.85, 2.3.1.86), encoded by Fasn.
- proton + nicotinamide adenine dinucleotide phosphate - reduced + trans-Oct-2-enoyl-[acyl-carrier protein] → nicotinamide adenine dinucleotide phosphate + octanoyl-acp in the cytosol. enoyl-[acyl-carrier-protein] reductase (NADPH) (n-C8:0) (EC 2.3.1.86), encoded by Fasn.
- h2o + octanoyl-acp → proton + octanoate (n-c8:0) + acyl carrier protein in the cytosol. fatty-acyl-ACP hydrolase (n-C8:0), encoded by Olah.
- atp c10h12n5o13p3 + coenzyme a + octanoate (n-c8:0) → amp c10h12n5o7p + diphosphate + octenoyl coenzyme a in the cytosol. fatty-acid--CoA ligase (octanoate), encoded by LOC100767739 or LOC100767354 or Acsm3 or Acsf2.
- h2o + octenoyl coenzyme a → proton + coenzyme a + octanoate (n-c8:0) in the cytosol. acyl-CoA thioesterase (C8:0), encoded by Acot7 or Acot13.
- 3 proton + 2 nicotinamide adenine dinucleotide phosphate - reduced + octenoyl coenzyme a + malonyl coa c24h33n7o19p3s → h2o + co2 + 2 nicotinamide adenine dinucleotide phosphate + coenzyme a + decanoyl-coa (n-c10:0coa) in the cytosol. Fatty Acyl Coenzyme A Synthase (N-C10:0CoA) (EC 2.3.1.86), encoded by Fasn or ((Fasn and LOC100763438) and Elovl5 and Elovl2).
- acetyl-coa + octenoyl coenzyme a ⇌ coenzyme a + 3-oxodecanoyl-coa in the cytosol. GapFill-R03778, encoded by Hadhb or Scp2.
- nicotinamide adenine dinucleotide + (s)-3-hydroxydecanoyl-coa ⇌ proton + nicotinamide adenine dinucleotide - reduced + 3-oxodecanoyl-coa in the cytosol. GapFill-R04743, encoded by Ehhadh or Hadha or Hadh.
- nicotinamide adenine dinucleotide phosphate + octanoyl-acp → proton + nicotinamide adenine dinucleotide phosphate - reduced + trans-Oct-2-enoyl-[acyl-carrier protein] in the cytosol. Octanoyl-[Acyl-Carrier Protein]:Malonyl Coenzyme A C-Acyltransferase (Decarboxylating, Oxoacyl- And Enoyl-Reducing And Thioester-Hydrolysing) Fatty Acid Biosynthesis, encoded by Fasn.
- nicotinamide adenine dinucleotide phosphate + hexanoyl-acp (n-c6:0acp) → proton + nicotinamide adenine dinucleotide phosphate - reduced + trans-hex-2-enoyl-[acyl-carrier protein] in the cytosol. Hexanoyl-[Acyl-Carrier Protein]:Oxoacyl- And Enoyl-Reducing And Thioester-Hydrolysing) Fatty Acid Biosynthesis, encoded by Fasn.
- proton + malonyl-[acyl-carrier protein] + pentanoyl-acp → co2 + acyl carrier protein + 3-oxoheptanoyl-acp in the cytosol. Fatty-Acid Synthase, encoded by Fasn.
- proton + nicotinamide adenine dinucleotide phosphate - reduced + 3-oxoheptanoyl-acp → nicotinamide adenine dinucleotide phosphate + 3-hydroxyheptanoyl-acp in the cytosol. Fatty-Acid Synthase, encoded by Fasn.
- 3-hydroxyheptanoyl-acp → h2o + (2e)-heptenoyl-acp in the cytosol. Fatty-Acid Synthase, encoded by Fasn.
- proton + nicotinamide adenine dinucleotide phosphate - reduced + (2e)-heptenoyl-acp → nicotinamide adenine dinucleotide phosphate + heptanoyl-acp in the cytosol. Fatty-Acid Synthase, encoded by Fasn.
- proton + malonyl-[acyl-carrier protein] + heptanoyl-acp → co2 + acyl carrier protein + 3-oxononanoyl-acp in the cytosol. Fatty-Acid Synthase, encoded by Fasn.
- proton + nicotinamide adenine dinucleotide phosphate - reduced + 3-oxononanoyl-acp → nicotinamide adenine dinucleotide phosphate + 3-hydroxynonanoyl-acp in the cytosol. Fatty-Acid Synthase, encoded by Fasn.
- 3-hydroxynonanoyl-acp → h2o + (2e)-nonenoyl-acp in the cytosol. Fatty-Acid Synthase, encoded by Fasn.
- proton + nicotinamide adenine dinucleotide phosphate - reduced + (2e)-nonenoyl-acp → nicotinamide adenine dinucleotide phosphate + nonanoyl-acp in the cytosol. Fatty-Acid Synthase, encoded by Fasn.
- proton + malonyl-[acyl-carrier protein] + nonanoyl-acp → co2 + acyl carrier protein + 3-oxoundecanoyl-acp in the cytosol. Fatty-Acid Synthase, encoded by Fasn.
- proton + nicotinamide adenine dinucleotide phosphate - reduced + 3-oxoundecanoyl-acp → nicotinamide adenine dinucleotide phosphate + 3-hydroxyundecanoyl-acp in the cytosol. Fatty-Acid Synthase, encoded by Fasn.
- 3-hydroxyundecanoyl-acp → h2o + (2e)-undecenoyl-acp in the cytosol. Fatty-Acid Synthase, encoded by Fasn.
- proton + nicotinamide adenine dinucleotide phosphate - reduced + (2e)-undecenoyl-acp → nicotinamide adenine dinucleotide phosphate + undecanoyl-acp in the cytosol. Fatty-Acid Synthase, encoded by Fasn.
- proton + malonyl-[acyl-carrier protein] + undecanoyl-acp → co2 + acyl carrier protein + 3-oxotridecanoyl-acp in the cytosol. Fatty-Acid Synthase, encoded by Fasn.
- proton + nicotinamide adenine dinucleotide phosphate - reduced + 3-oxotridecanoyl-acp → nicotinamide adenine dinucleotide phosphate + 3-hydroxytridecanoyl-acp in the cytosol. Fatty-Acid Synthase, encoded by Fasn.
- 3-hydroxytridecanoyl-acp → h2o + (2e)-tridecenoyl-acp in the cytosol. Fatty-Acid Synthase, encoded by Fasn.
- proton + nicotinamide adenine dinucleotide phosphate - reduced + (2e)-tridecenoyl-acp → nicotinamide adenine dinucleotide phosphate + tridecanoyl-acp in the cytosol. Fatty-Acid Synthase, encoded by Fasn.
- h2o + tridecanoyl-acp → tridecanoic acid + acyl carrier protein in the cytosol. Oleoyl-[Acyl-Carrier-Protein] Hydrolase, encoded by Olah or Fasn.
- proton + malonyl-[acyl-carrier protein] + tridecanoyl-acp → co2 + acyl carrier protein + 3-oxopentadecanoyl-acp in the cytosol. Fatty-Acid Synthase, encoded by Fasn.
- proton + nicotinamide adenine dinucleotide phosphate - reduced + 3-oxopentadecanoyl-acp → nicotinamide adenine dinucleotide phosphate + 3-hydroxypentadecanoyl-acp in the cytosol. Fatty-Acid Synthase, encoded by Fasn.
- 3-hydroxypentadecanoyl-acp → h2o + (2e)-pentadecenoyl-acp in the cytosol. Fatty-Acid Synthase, encoded by Fasn.
- proton + nicotinamide adenine dinucleotide phosphate - reduced + (2e)-pentadecenoyl-acp → nicotinamide adenine dinucleotide phosphate + pentadecanoyl-acp in the cytosol. Fatty-Acid Synthase, encoded by Fasn.
- h2o + pentadecanoyl-acp → pentadecanoate c150 c15h29o2 + acyl carrier protein in the cytosol. Oleoyl-[Acyl-Carrier-Protein] Hydrolase, encoded by Olah or Fasn.
- atp c10h12n5o13p3 + coenzyme a + pentadecanoate c150 c15h29o2 → amp c10h12n5o7p + diphosphate + pentadecanoyl coenzyme a in the cytosol. fatty-acid--CoA ligase, encoded by Acsl3.
- h2o + pentadecanoyl coenzyme a → proton + coenzyme a + pentadecanoate c150 c15h29o2 in the cytosol. Palmitoyl Coenzyme A Hydrolase, encoded by LOC100753222 or LOC100753824 or Acot7 or Baat or LOC100756541 or Them5 or Them4 or LOC100772859 or LOC100773433 or LOC118238884.
- proton + malonyl-[acyl-carrier protein] + pentadecanoyl-acp → co2 + acyl carrier protein + 3-oxoheptadecanoyl-acp in the cytosol. Fatty-Acid Synthase, encoded by Fasn.
- proton + nicotinamide adenine dinucleotide phosphate - reduced + 3-oxoheptadecanoyl-acp → nicotinamide adenine dinucleotide phosphate + 3-hydroxyheptadecanoyl-acp in the cytosol. Fatty-Acid Synthase, encoded by Fasn.
- 3-hydroxyheptadecanoyl-acp → h2o + (2e)-heptadecenoyl-acp in the cytosol. Fatty-Acid Synthase, encoded by Fasn.
- proton + nicotinamide adenine dinucleotide phosphate - reduced + (2e)-heptadecenoyl-acp → nicotinamide adenine dinucleotide phosphate + heptadecanoyl-acp in the cytosol. Fatty-Acid Synthase, encoded by Fasn.
- h2o + heptadecanoyl-acp → heptadecanoate c170 c17h33o2 + acyl carrier protein in the cytosol. Oleoyl-[Acyl-Carrier-Protein] Hydrolase, encoded by Olah or Fasn.
- atp c10h12n5o13p3 + coenzyme a + heptadecanoate c170 c17h33o2 → amp c10h12n5o7p + diphosphate + heptadecanoyl coa in the cytosol. fatty-acid--CoA ligase, encoded by Acsl1 or Acsl3 or Acsbg1 or Acsl4 or Acsl6 or LOC100772169 or Acsbg2 or Acsl5 or LOC100773414 or Slc27a3.
- h2o + heptadecanoyl coa → proton + coenzyme a + heptadecanoate c170 c17h33o2 in the cytosol. Palmitoyl Coenzyme A Hydrolase, encoded by LOC100753222 or LOC100753824 or Acot7 or Baat or LOC100756541 or Them5 or Them4 or LOC100772859 or LOC100773433 or LOC118238884.
- proton + malonyl coa c24h33n7o19p3s + heptadecanoyl coa → co2 + coenzyme a + 3-oxononadecanoyl coenzyme a in the cytosol. Very-Long-Chain 3-Oxoacyl Coenzyme A Synthase, encoded by Elovl5 or Elovl1 or Elovl4 or Elovl3 or Elovl7 or LOC100763438 or Elovl2.
- proton + nicotinamide adenine dinucleotide phosphate - reduced + 3-oxononadecanoyl coenzyme a → nicotinamide adenine dinucleotide phosphate + 3-hydroxynonadecanoyl coenzyme a in the cytosol. Very-Long-Chain 3-Oxoacyl Coenzyme A Reductase, encoded by Hsd17b12.
- 3-hydroxynonadecanoyl coenzyme a → h2o + (2e)-nonadecenoyl coenzyme a in the cytosol. Very-Long-Chain (3R)-3-Hydroxyacyl Coenzyme A Dehydratase, encoded by Hacd3 or Higd2a or Hacd1 or Hacd4 or Hacd2.
- proton + nicotinamide adenine dinucleotide phosphate - reduced + (2e)-nonadecenoyl coenzyme a → nicotinamide adenine dinucleotide phosphate + nonadecanoyl coenzyme a in the cytosol. Very-Long-Chain Enoyl Coenzyme A Reductase, encoded by Tecr or Tecrl.
- proton + nicotinamide adenine dinucleotide phosphate - reduced + 3-oxopentanoyl-acp → nicotinamide adenine dinucleotide phosphate + 3-hydroxypentanoyl-acp in the cytosol. Fatty-Acid Synthase, encoded by Fasn.
- 3-hydroxypentanoyl-acp → h2o + (2e)-pentenoyl-acp in the cytosol. Fatty-Acid Synthase, encoded by Fasn.
- proton + nicotinamide adenine dinucleotide phosphate - reduced + (2e)-pentenoyl-acp → nicotinamide adenine dinucleotide phosphate + pentanoyl-acp in the cytosol. Fatty-Acid Synthase, encoded by Fasn.
- proton + nicotinamide adenine dinucleotide phosphate - reduced + acetoacetyl-acp → nicotinamide adenine dinucleotide phosphate + (r)-3-hydroxybutanoyl-[acyl-carrier protein] in the cytosol. 3-oxoacyl-[acyl-carrier-protein] reductase (n-C4:0) (EC 1.1.1.100), encoded by Fasn.
- (r)-3-hydroxybutanoyl-[acyl-carrier protein] → h2o + but-2-enoyl-[acyl-carrier protein] in the cytosol. (3R)-3-Hydroxybutanoyl-[Acyl-Carrier-Protein] Hydro-Lyase Fatty Acid Biosynthesis (EC 4.2.1.58), encoded by Fasn.
- proton + nicotinamide adenine dinucleotide phosphate - reduced + but-2-enoyl-[acyl-carrier protein] → nicotinamide adenine dinucleotide phosphate + butyryl-acp (n-c4:0acp) in the cytosol. enoyl-[acyl-carrier-protein] reductase (NADPH) (n-C4:0) (EC 2.3.1.86), encoded by Fasn.
- h2o + butyryl-acp (n-c4:0acp) → proton + butyrate (n-c4:0) + acyl carrier protein in the cytosol. fatty-acyl-ACP hydrolase, encoded by Olah.
- 9 proton + 6 nicotinamide adenine dinucleotide phosphate - reduced + 3 malonyl coa c24h33n7o19p3s + acetyl-acp → 3 h2o + 3 co2 + 6 nicotinamide adenine dinucleotide phosphate + 3 coenzyme a + octanoyl-acp in the cytosol. fatty acid biosynthesis (n-C8:0ACP), lumped reaction, encoded by Fasn.
- 9 proton + 6 nicotinamide adenine dinucleotide phosphate - reduced + acetyl-coa + 3 malonyl coa c24h33n7o19p3s → 3 h2o + 3 co2 + 6 nicotinamide adenine dinucleotide phosphate + 3 coenzyme a + octenoyl coenzyme a in the cytosol. Fatty Acyl Coenzyme A Synthase (N-C8:0CoA), Lumped Reaction (EC 2.3.1.86), encoded by Fasn.
- proton + malonyl coa c24h33n7o19p3s + cis,cis-11,14-eicosadienoyl-coa → co2 + coenzyme a + 3-oxodocasa-cis,cis-13,16-dienoyl coenzyme a in the cytosol. Very-Long-Chain 3-Oxoacyl Coenzyme A Synthase, encoded by Elovl5 or Elovl1 or Elovl4 or Elovl3 or Elovl7 or LOC100763438 or Elovl2.
- proton + nicotinamide adenine dinucleotide phosphate - reduced + 3-oxodocasa-cis,cis-13,16-dienoyl coenzyme a → nicotinamide adenine dinucleotide phosphate + (3s)-hydroxy-docasa-cis,cis-13,16-dienoyl coenzyme a in the cytosol. Very-Long-Chain 3-Oxoacyl Coenzyme A Reductase, encoded by Hsd17b12.
- (3s)-hydroxy-docasa-cis,cis-13,16-dienoyl coenzyme a → h2o + trans,cis,cis-2,13,16-docasatrienoyl coenzyme a in the cytosol. Very-Long-Chain (3R)-3-Hydroxyacyl Coenzyme A Dehydratase, encoded by Hacd3 or Higd2a or Hacd1 or Hacd4 or Hacd2.
- proton + nicotinamide adenine dinucleotide phosphate - reduced + trans,cis,cis-2,13,16-docasatrienoyl coenzyme a → nicotinamide adenine dinucleotide phosphate + 13z,16z-docosadienoyl coenzyme a in the cytosol. Very-Long-Chain Enoyl Coenzyme A Reductase, encoded by Tecr or Tecrl.
- atp c10h12n5o13p3 + coenzyme a + 13z,16z-docosadienoic acid ⇌ amp c10h12n5o7p + diphosphate + 13z,16z-docosadienoyl coenzyme a in the cytosol. Long-Chain-Fatty-Acid Coenzyme A Ligase, encoded by Acsl4 or Acsbg1 or Acsl3 or Acsbg2 or Slc27a2 or Acsl1 or Acsl6 or Acsl5.
- h2o + 13z,16z-docosadienoyl coenzyme a → proton + coenzyme a + 13z,16z-docosadienoic acid in the cytosol. Palmitoyl Coenzyme A Hydrolase, encoded by LOC100753222 or LOC100753824 or Acot7 or Baat or LOC100756541 or Them5 or Them4 or LOC100772859 or LOC100773433 or LOC118238884.
- 20 proton + 14 nicotinamide adenine dinucleotide phosphate - reduced + acetyl-coa + 7 malonyl coa c24h33n7o19p3s → 6 h2o + 7 co2 + 14 nicotinamide adenine dinucleotide phosphate + 8 coenzyme a + hexadecanoate (n-c16:0) in the cytosol. b-ketoacyl synthetase (palmitate, n-C16:0) (EC 2.3.1.41, 2.3.1.85), encoded by Fasn or (Fasn and LOC100763438) or Elovl5 or Elovl2.
- proton + gamma-linolenoyl-coa + malonyl coa c24h33n7o19p3s → co2 + coenzyme a + 3-oxo-dihomo-gama-linolenoyl-coa in the cytosol. RE3103, encoded by Elovl4 or LOC100763438 or Elovl5 or Elovl2.
- proton + linoleic coenzyme a + malonyl coa c24h33n7o19p3s → co2 + coenzyme a + 3-oxoeicosa-cis,cis-11,14-dienoyl-coa in the cytosol. RE3161, encoded by Elovl4 or LOC100763438 or Elovl5 or Elovl2.
- proton + nicotinamide adenine dinucleotide phosphate - reduced + 3-oxoeicosa-cis,cis-11,14-dienoyl-coa ⇌ nicotinamide adenine dinucleotide phosphate + (3s)-hydroxy-eicosa-cis,cis-11,14-dienoyl coenzyme a in the cytosol. RE3162, no gene assigned.
- (3s)-hydroxy-eicosa-cis,cis-11,14-dienoyl coenzyme a ⇌ h2o + trans,cis,cis-2,11,14-eicosatrienoyl-coa in the cytosol. RE3163, no gene assigned.
- h2o + trans,cis,cis-2,11,14-eicosatrienoyl-coa → proton + coenzyme a + trans,cis,cis-2,11,14-eicosatrienoic acid in the cytosol. Hydrolysis of Trans, Cis, Cis-2, 11, 14-Eicosatrienoyl Coenzyme A to Trans, Cis, Cis-2, 11, 14-Eicosatrienoic Acid, encoded by LOC100753824 or Acot7 or Acot11 or Acot13.
- proton + nicotinamide adenine dinucleotide phosphate - reduced + trans,cis,cis-2,11,14-eicosatrienoyl-coa ⇌ nicotinamide adenine dinucleotide phosphate + cis,cis-11,14-eicosadienoyl-coa in the cytosol. RE3164, no gene assigned.
- atp c10h12n5o13p3 + coenzyme a + 11z,14z-eicosadienoic acid ⇌ amp c10h12n5o7p + diphosphate + cis,cis-11,14-eicosadienoyl-coa in the cytosol. Long-Chain-Fatty-Acid Coenzyme A Ligase, encoded by Acsl4 or Acsbg1 or Acsl3 or Acsbg2 or Slc27a2 or Acsl1 or Acsl6 or Acsl5.
- h2o + cis,cis-11,14-eicosadienoyl-coa → proton + coenzyme a + 11z,14z-eicosadienoic acid in the cytosol. Palmitoyl Coenzyme A Hydrolase, encoded by LOC100753222 or LOC100753824 or Acot7 or Baat or LOC100756541 or Them5 or Them4 or LOC100772859 or LOC100773433 or LOC118238884.
- proton + dihomo-gamma-linolenyl coenzyme a + malonyl coa c24h33n7o19p3s → co2 + coenzyme a + 3-oxo-docosa-cis,cis,cis-10,13,16-trienoyl-coa in the cytosol. RE3165, encoded by Elovl4 or LOC100763438 or Elovl5 or Elovl2.

Subsystem: FATTY ACID METABOLISM